A KEGG organism pathway
Organism: Francisella tularensis subsp. novicida DPG 3A-IS (Prokaryotes > Bacteria > other Gammaproteobacteria > Francisella)
Derived from the reference map by orthology, which does not show that the pathway is active here.

Genes
mutS (CH70_417): DNA mismatch repair protein MutS [K03555]
mutL (CH70_1481): DNA mismatch repair MutL family protein [K03572]
CH70_319: hypothetical protein [K03657; EC 5.6.2.4]
CH70_1264: hypothetical protein [K03657; EC 5.6.2.4]
CH70_753: hypothetical protein [K01141; EC 3.1.11.1]
CH70_762: OB-fold nucleic acid binding domain protein [K03601; EC 3.1.11.6]
CH70_763: hypothetical protein [K03602; EC 3.1.11.6]
recJ (CH70_1490): single-stranded-DNA-specific exonuclease RecJ [K07462; EC 3.1.-.-]
ssb (CH70_2): single-stranded DNA-binding family protein [K03111]
dnaE (CH70_1564): DNA polymerase III, alpha subunit [K02337; EC 2.7.7.7]
dnaN (CH70_115): DNA polymerase III, beta subunit [K02338; EC 2.7.7.7]
dnaX (CH70_1925): DNA polymerase III, subunit gamma and tau [K02343; EC 2.7.7.7]
holA (CH70_1917): DNA polymerase III, delta subunit [K02340; EC 2.7.7.7]
CH70_1508: hypothetical protein [K02341; EC 2.7.7.7]
dnaQ (CH70_1036): DNA polymerase III, epsilon subunit [K02342; EC 2.7.7.7]
dnaQ (CH70_981): DNA polymerase III, epsilon subunit [K02342; EC 2.7.7.7]
CH70_1874: DNA polymerase III chi subunit, HolC family protein [K02339; EC 2.7.7.7]
ligA (CH70_593): DNA ligase, NAD-dependent [K01972; EC 6.5.1.2]

This pathway is Mismatch repair - Francisella tularensis subsp. novicida DPG 3A-IS.
KEGG pathway fty03430
Class: Genetic Information Processing > Replication and repair
